Cardiolipin Biosynthesis CL(10:0/14:1(9Z)/16:1(9Z)/26:1(9Z)) (PW004608)

Organism: Saccharomyces cerevisiae S288C
Source: YMDB

Proteins
Probable 1-acyl-sn-glycerol-3-phosphate acyltransferase (SLC1, YDL052C, P33333); Glycerol-3-phosphate O-acyltransferase 1 (GPT1, YBL011W, P32784); Glycerol-3-phosphate O-acyltransferase 2 (GPT2, YKR067W, P36148); Lysophospholipid acyltransferase (ALE1, YOR175C, Q08548); CDP-diacylglycerol--glycerol-3-phosphate 3-phosphatidyltransferase (PGS1, YCL004W, P25578); Phosphatidate cytidylyltransferase (CDS1, YBR029C, P38221); Cardiolipin synthase (CRD1, YDL142C, Q07560); Lipase 5 (TGL5, YOR081C, Q12043); Lipase 4 (TGL4, YKR089C, P36165); Phosphatidylglycerophosphatase GEP4, mitochondrial (GEP4, YHR100C, P38812); Taz1p (N1NWI7); Cld1p (N1P9W4); Mitochondrial distribution and morphology protein 35 (MDM35, YKL053C-A, O60200); Mitochondrial distribution and morphology protein 10 (MDM10, YAL010C, P18409); Maintenance of mitochondrial morphology protein 1 (MMM1, YLL006W, P41800); Mitochondrial distribution and morphology protein 34 (MDM34, YGL219C, P53083); Phosphatidate cytidylyltransferase, mitochondrial (TAM41, YGR046W, P53230); Protein UPS1, mitochondrial (UPS1, YLR193C, Q05776); Lysophosphatidic acid:oleoyl-CoA acyltransferase 1 (LOA1, YPR139C, Q06508); Mitochondrial distribution and morphology protein 12 (MDM12, YOL009C, Q92328)

Metabolites
Coenzyme A; Glycerol 3-phosphate; Pyrophosphate; LPA(16:0/0:0); Cytidine triphosphate; Palmityl-CoA; Dihydroxyacetone phosphate; Cytidine monophosphate; NADPH; NADP; hexadec-2-enoyl-CoA; palmitoyl-CoA; hydron; water; phosphate; PA(16:0/16:1(9Z)); CL(10:0/14:1(9Z)/16:1(9Z)/26:1(9Z)); 1-MLCL(0:0/10:0/14:1(9Z)/16:1(9Z)); 2-MLCL(10:0/14:1(9Z)/16:1(9Z)/0:0); CDP-DG(10:0/14:1(9Z)); CDP-DG(16:1(9Z)/26:1(9Z)); PA(10:0/14:1(9Z)); PGP(16:0/16:0); PG(16:0/16:0); Glycerone phosphate

Reactions of these enzymes among the pathway's metabolites
1. PA(10:0/14:1(9Z)) + Hydrogen Ion + Cytidine triphosphate => Pyrophosphate + CDP-DG(10:0/14:1(9Z)); enzyme: Phosphatidate cytidylyltransferase (CDS1), Phosphatidate cytidylyltransferase, mitochondrial (TAM41)
2. CDP-DG(10:0/14:1(9Z)) + Glycerol 3-phosphate => PGP(16:0/16:0) + Hydrogen Ion + Cytidine monophosphate; enzyme: CDP-diacylglycerol--glycerol-3-phosphate 3-phosphatidyltransferase (PGS1)
3. PGP(16:0/16:0) + water => phosphate + PG(16:0/16:0); enzyme: Phosphatidylglycerophosphatase GEP4, mitochondrial (GEP4)
4. PG(16:0/16:0) + CDP-DG(16:1(9Z)/26:1(9Z)) => Cytidine monophosphate + Hydrogen Ion + CL(10:0/14:1(9Z)/16:1(9Z)/26:1(9Z)); enzyme: Cardiolipin synthase (CRD1)
5. CL(10:0/14:1(9Z)/16:1(9Z)/26:1(9Z)) => 1-MLCL(0:0/10:0/14:1(9Z)/16:1(9Z)); enzyme: Cld1p (N1P9W4)
6. 2-MLCL(10:0/14:1(9Z)/16:1(9Z)/0:0) => CL(10:0/14:1(9Z)/16:1(9Z)/26:1(9Z)); enzyme: Taz1p (N1NWI7)